Pathway: Sulfur cycle - Achromobacter sp. E1
KEGG pathway achm01320
Organism: Achromobacter sp. E1 (Prokaryotes > Bacteria > Betaproteobacteria > Achromobacter)
Genes are placed on KEGG's reference pathway by orthology. The organism may not use every step.
Only part of this genome's gene assignments is listed here.
Class: Pathway map

Reactions:
Sulfate => Adenylyl sulfate. ATP + Sulfate <=> Diphosphate + Adenylyl sulfate (R00529, EC 2.7.7.4). Catalysed by sulfate adenylyltransferase subunit 2: cysD (V6V88_07215).
3'-Phosphoadenylyl sulfate => Sulfite. Thioredoxin + 3'-Phosphoadenylyl sulfate <=> Thioredoxin disulfide + Sulfite + Adenosine 3',5'-bisphosphate (R02021, EC 1.8.4.8). Catalysed by phosphoadenosine phosphosulfate reductase: V6V88_07210.
Links Tetrathionate and Thiosulfate. Tetrathionate + 2 e- <=> 2 Thiosulfate (R10150). Catalysed by tetrathionate reductase subunit B: dsrO (V6V88_10225); tetrathionate reductase subunit C: nrfD (V6V88_10230).
